One subsystem of Lactobacillus backii strain VTT E-123217 (Tjmoutinho/Lactobacillus), a genome-scale metabolic model of Loigolactobacillus backii: 14 reactions and 14 genes.
The model file names no subsystems; reactions are grouped by the subsystem or pathway that their identifiers have in BiGG, VMH, KEGG or MetaCyc, so a group may be only a fragment of its pathway.

1. 5-Amino-2-oxopentanoate:2-oxoglutarate aminotransferase, EC 2.6.1.9
   2-Oxoglutarate + L-histidinol-phosphate <=> L-Glutamate + imidazole acetol-phosphate  (cytosol)
   Genes: 375175__SBML_DOTTSBML_DOT__peg_._162

2. N-Formimino-L-glutamate formiminohydrolase, EC 3.5.3.8
   L-Glutamate + Formamide => H2O + N-Formimino-L-glutamate  (cytosol)
   Genes: 375175__SBML_DOTTSBML_DOT__peg_._272

3. 5-Formiminotetrahydrofolate:L-glutamate N-formiminotransferase, EC 2.1.2.5
   L-Glutamate + 5-Formiminotetrahydrofolate <=> Tetrahydrofolate + N-Formimino-L-glutamate  (cytosol)
   Genes: 375175__SBML_DOTTSBML_DOT__peg_._1440

4. 1-(5-phospho-D-ribosyl)-ATP:diphosphate phospho-alpha-D-ribosyl-transferase, EC 2.4.2.17
   ATP + PRPP => PPi + H+ + Phosphoribosyl-ATP  (cytosol)
   Genes: 375175__SBML_DOTTSBML_DOT__peg_._171

5. Phosphoribosyl-ATP pyrophosphohydrolase, EC 3.6.1.31
   H2O + Phosphoribosyl-ATP => PPi + 2 H+ + Phosphoribosyl-AMP  (cytosol)
   Genes: 375175__SBML_DOTTSBML_DOT__peg_._163 and 375175__SBML_DOTTSBML_DOT__peg_._164

6. 1-(5-phospho-D-ribosyl)-AMP 1,6-hydrolase, EC 3.5.4.19
   H2O + Phosphoribosyl-AMP <=> phosphoribosylformiminoaicar-phosphate  (cytosol)
   Genes: 375175__SBML_DOTTSBML_DOT__peg_._163 and 375175__SBML_DOTTSBML_DOT__peg_._164

7. N-(5'-Phospho-D-ribosylformimino)-5-amino-1- (5''-phospho-D-ribosyl)-4-imidazolecarboxamide ketol-isomerase, EC 5.3.1.16
   H+ + phosphoribosylformiminoaicar-phosphate <=> phosphoribulosylformimino-AICAR-phosphate  (cytosol)
   Genes: 375175__SBML_DOTTSBML_DOT__peg_._166

8. Imidazole-glycerol-3-phosphate synthase, EC 2.4.2.-, 4.1.3.-, 4.3.2.10
   L-Glutamine + phosphoribulosylformimino-AICAR-phosphate => L-Glutamate + 2 H+ + D-erythro-imidazol-glycerol-phosphate + AICAR  (cytosol)
   Genes: 375175__SBML_DOTTSBML_DOT__peg_._165

9. D-erythro-1-(Imidazol-4-yl)glycerol 3-phosphate hydro-lyase, EC 4.2.1.19
   D-erythro-imidazol-glycerol-phosphate => H2O + imidazole acetol-phosphate  (cytosol)
   Genes: 375175__SBML_DOTTSBML_DOT__peg_._168 or 375175__SBML_DOTTSBML_DOT__peg_._433

10. L-Histidinol-phosphate phosphohydrolase, EC 3.1.3.15
   H2O + L-histidinol-phosphate => Phosphate + L-Histidinol  (cytosol)
   Genes: 375175__SBML_DOTTSBML_DOT__peg_._172

11. L-Histidinol:NAD+ oxidoreductase, EC 1.1.1.23
   NAD + L-Histidinol <=> NADH + H+ + L-Histidinal  (cytosol)
   Genes: 375175__SBML_DOTTSBML_DOT__peg_._169 or 375175__SBML_DOTTSBML_DOT__peg_._169

12. L-Histidinal:NAD+ oxidoreductase, EC 1.1.1.23
   H2O + NAD + L-Histidinal => NADH + 2 H+ + L-Histidine  (cytosol)
   Genes: 375175__SBML_DOTTSBML_DOT__peg_._169 or 375175__SBML_DOTTSBML_DOT__peg_._169

13. beta-Alanyl-N(pai)-methyl-L-histidine hydrolase, EC 3.4.13.20, 3.4.13.5
   H2O + Anserine <=> beta-Alanine + 1-Methylhistidine  (cytosol)
   Genes: 375175__SBML_DOTTSBML_DOT__peg_._1243

14. N-Formyl-L-aspartate amidohydrolase, EC 3.5.1.15, 3.5.1.8
   H2O + N-Formyl-L-aspartate <=> L-Aspartate + Formate  (cytosol)
   Genes: 375175__SBML_DOTTSBML_DOT__peg_._968

Genes: 375175__SBML_DOTTSBML_DOT__peg_._162, 375175__SBML_DOTTSBML_DOT__peg_._171, 375175__SBML_DOTTSBML_DOT__peg_._172, 375175__SBML_DOTTSBML_DOT__peg_._169, 375175__SBML_DOTTSBML_DOT__peg_._163, 375175__SBML_DOTTSBML_DOT__peg_._164, 375175__SBML_DOTTSBML_DOT__peg_._1243, 375175__SBML_DOTTSBML_DOT__peg_._166, 375175__SBML_DOTTSBML_DOT__peg_._968, 375175__SBML_DOTTSBML_DOT__peg_._165, 375175__SBML_DOTTSBML_DOT__peg_._272, 375175__SBML_DOTTSBML_DOT__peg_._168, 375175__SBML_DOTTSBML_DOT__peg_._433, 375175__SBML_DOTTSBML_DOT__peg_._1440

Subsystem: Histidine metabolism